Pathway: Fatty acid biosynthesis - Buchnera aphidicola (Aphis glycines)
KEGG pathway baph00061
Organism: Buchnera aphidicola (Aphis glycines) (Prokaryotes > Bacteria > Enterobacteria > Buchnera)
Genes are placed on KEGG's reference pathway by orthology. The organism may not use every step.
Class: Metabolism > Lipid metabolism

Fatty acid biosynthesis, elongation (module M00083, complete in this genome)
1) Acetyl-[acyl-carrier protein] + Malonyl-[acyl-carrier protein] => Acetoacetyl-[acp]. Acetyl-[acyl-carrier protein] + Malonyl-[acyl-carrier protein] <=> Acetoacetyl-[acp] + CO2 + Acyl-carrier protein (R04355, EC 2.3.1.41). Catalysed by 3-oxoacyl-[acyl-carrier-protein] synthase I: IX46_00470.
2) Acetoacetyl-[acp] <=> (3R)-3-Hydroxybutanoyl-[acyl-carrier protein]. (3R)-3-Hydroxybutanoyl-[acyl-carrier protein] + NADP+ <=> Acetoacetyl-[acp] + NADPH + H+ (R04533, EC 1.1.1.100). Catalysed by 3-oxoacyl-[acyl-carrier protein] reductase: IX46_01815.
3) (3R)-3-Hydroxybutanoyl-[acyl-carrier protein] <=> But-2-enoyl-[acyl-carrier protein]. (3R)-3-Hydroxybutanoyl-[acyl-carrier protein] <=> But-2-enoyl-[acyl-carrier protein] + H2O (R04428, EC 4.2.1.59). Catalysed by 3-hydroxyacyl-[acyl-carrier-protein] dehydratase: IX46_01250.
4) But-2-enoyl-[acyl-carrier protein] <=> Butyryl-[acp]. Butyryl-[acp] + NAD+ <=> But-2-enoyl-[acyl-carrier protein] + NADH + H+ (R04429, EC 1.3.1.9). Catalysed by enoyl-[acyl-carrier protein] reductase I: IX46_01390. Alternatively: Butyryl-[acp] + NADP+ <=> But-2-enoyl-[acyl-carrier protein] + NADPH + H+ (R04430, EC 1.3.1.10). Catalysed by enoyl-[acyl-carrier protein] reductase I: IX46_01390.
5) Butyryl-[acp] + Malonyl-[acyl-carrier protein] => 3-Oxohexanoyl-[acp]. Butyryl-[acp] + Malonyl-[acyl-carrier protein] <=> 3-Oxohexanoyl-[acp] + CO2 + Acyl-carrier protein (R04952, EC 2.3.1.41). Catalysed by 3-oxoacyl-[acyl-carrier-protein] synthase I: IX46_00470.
6) 3-Oxohexanoyl-[acp] <=> (3R)-3-Hydroxyhexanoyl-[acyl-carrier protein]. (3R)-3-Hydroxyhexanoyl-[acyl-carrier protein] + NADP+ <=> 3-Oxohexanoyl-[acp] + NADPH + H+ (R04953, EC 1.1.1.100). Catalysed by 3-oxoacyl-[acyl-carrier protein] reductase: IX46_01815.
7) (3R)-3-Hydroxyhexanoyl-[acyl-carrier protein] <=> trans-Hex-2-enoyl-[acp]. (3R)-3-Hydroxyhexanoyl-[acyl-carrier protein] <=> trans-Hex-2-enoyl-[acp] + H2O (R04954, EC 4.2.1.59). Catalysed by 3-hydroxyacyl-[acyl-carrier-protein] dehydratase: IX46_01250.
8) trans-Hex-2-enoyl-[acp] <=> Hexanoyl-[acp]. Hexanoyl-[acp] + NAD+ <=> trans-Hex-2-enoyl-[acp] + NADH + H+ (R04955, EC 1.3.1.9). Catalysed by enoyl-[acyl-carrier protein] reductase I: IX46_01390. Alternatively: Hexanoyl-[acp] + NADP+ <=> trans-Hex-2-enoyl-[acp] + NADPH + H+ (R04956, EC 1.3.1.10). Catalysed by enoyl-[acyl-carrier protein] reductase I: IX46_01390.
9) Hexanoyl-[acp] + Malonyl-[acyl-carrier protein] => 3-Oxooctanoyl-[acp]. Hexanoyl-[acp] + Malonyl-[acyl-carrier protein] <=> 3-Oxooctanoyl-[acp] + CO2 + Acyl-carrier protein (R04957, EC 2.3.1.41). Catalysed by 3-oxoacyl-[acyl-carrier-protein] synthase I: IX46_00470.
10) 3-Oxooctanoyl-[acp] <=> (3R)-3-Hydroxyoctanoyl-[acyl-carrier protein]. (3R)-3-Hydroxyoctanoyl-[acyl-carrier protein] + NADP+ <=> 3-Oxooctanoyl-[acp] + NADPH + H+ (R04536, EC 1.1.1.100). Catalysed by 3-oxoacyl-[acyl-carrier protein] reductase: IX46_01815.
11) (3R)-3-Hydroxyoctanoyl-[acyl-carrier protein] <=> trans-Oct-2-enoyl-[acp]. (3R)-3-Hydroxyoctanoyl-[acyl-carrier protein] <=> trans-Oct-2-enoyl-[acp] + H2O (R04537, EC 4.2.1.59). Catalysed by 3-hydroxyacyl-[acyl-carrier-protein] dehydratase: IX46_01250.
12) trans-Oct-2-enoyl-[acp] <=> Octanoyl-[acp]. Octanoyl-[acp] + NAD+ <=> trans-Oct-2-enoyl-[acp] + NADH + H+ (R04958, EC 1.3.1.9). Catalysed by enoyl-[acyl-carrier protein] reductase I: IX46_01390. Alternatively: Octanoyl-[acp] + NADP+ <=> trans-Oct-2-enoyl-[acp] + NADPH + H+ (R04959, EC 1.3.1.10). Catalysed by enoyl-[acyl-carrier protein] reductase I: IX46_01390.
13) Octanoyl-[acp] + Malonyl-[acyl-carrier protein] => 3-Oxodecanoyl-[acp]. Octanoyl-[acp] + Malonyl-[acyl-carrier protein] <=> 3-Oxodecanoyl-[acp] + CO2 + Acyl-carrier protein (R04960, EC 2.3.1.41). Catalysed by 3-oxoacyl-[acyl-carrier-protein] synthase I: IX46_00470.
14) 3-Oxodecanoyl-[acp] <=> (3R)-3-Hydroxydecanoyl-[acyl-carrier protein]. (3R)-3-Hydroxydecanoyl-[acyl-carrier protein] + NADP+ <=> 3-Oxodecanoyl-[acp] + NADPH (R04534, EC 1.1.1.100). Catalysed by 3-oxoacyl-[acyl-carrier protein] reductase: IX46_01815.
15) (3R)-3-Hydroxydecanoyl-[acyl-carrier protein] <=> trans-Dec-2-enoyl-[acp]. (3R)-3-Hydroxydecanoyl-[acyl-carrier protein] <=> trans-Dec-2-enoyl-[acp] + H2O (R04535, EC 4.2.1.59). Catalysed by 3-hydroxyacyl-[acyl-carrier-protein] dehydratase: IX46_01250.
16) trans-Dec-2-enoyl-[acp] <=> Decanoyl-[acp]. Decanoyl-[acp] + NAD+ <=> trans-Dec-2-enoyl-[acp] + NADH + H+ (R04961, EC 1.3.1.9). Catalysed by enoyl-[acyl-carrier protein] reductase I: IX46_01390. Alternatively: Decanoyl-[acp] + NADP+ <=> trans-Dec-2-enoyl-[acp] + NADPH + H+ (R04962, EC 1.3.1.10). Catalysed by enoyl-[acyl-carrier protein] reductase I: IX46_01390.
17) Decanoyl-[acp] + Malonyl-[acyl-carrier protein] => 3-Oxododecanoyl-[acp]. Decanoyl-[acp] + Malonyl-[acyl-carrier protein] <=> 3-Oxododecanoyl-[acp] + CO2 + Acyl-carrier protein (R04963, EC 2.3.1.41). Catalysed by 3-oxoacyl-[acyl-carrier-protein] synthase I: IX46_00470.
18) 3-Oxododecanoyl-[acp] <=> (3R)-3-Hydroxydodecanoyl-[acyl-carrier protein]. (3R)-3-Hydroxydodecanoyl-[acyl-carrier protein] + NADP+ <=> 3-Oxododecanoyl-[acp] + NADPH + H+ (R04964, EC 1.1.1.100). Catalysed by 3-oxoacyl-[acyl-carrier protein] reductase: IX46_01815.
19) (3R)-3-Hydroxydodecanoyl-[acyl-carrier protein] <=> trans-Dodec-2-enoyl-[acp]. (3R)-3-Hydroxydodecanoyl-[acyl-carrier protein] <=> trans-Dodec-2-enoyl-[acp] + H2O (R04965, EC 4.2.1.59). Catalysed by 3-hydroxyacyl-[acyl-carrier-protein] dehydratase: IX46_01250.
20) trans-Dodec-2-enoyl-[acp] <=> Dodecanoyl-[acyl-carrier protein]. Dodecanoyl-[acyl-carrier protein] + NAD+ <=> trans-Dodec-2-enoyl-[acp] + NADH + H+ (R04724, EC 1.3.1.9). Catalysed by enoyl-[acyl-carrier protein] reductase I: IX46_01390. Alternatively: Dodecanoyl-[acyl-carrier protein] + NADP+ <=> trans-Dodec-2-enoyl-[acp] + NADPH + H+ (R04725, EC 1.3.1.10). Catalysed by enoyl-[acyl-carrier protein] reductase I: IX46_01390.
21) Dodecanoyl-[acyl-carrier protein] + Malonyl-[acyl-carrier protein] => 3-Oxotetradecanoyl-[acp]. Dodecanoyl-[acyl-carrier protein] + Malonyl-[acyl-carrier protein] <=> 3-Oxotetradecanoyl-[acp] + CO2 + Acyl-carrier protein (R04726, EC 2.3.1.41). Catalysed by 3-oxoacyl-[acyl-carrier-protein] synthase I: IX46_00470.
22) 3-Oxotetradecanoyl-[acp] <=> (3R)-3-Hydroxytetradecanoyl-[acyl-carrier protein]. (3R)-3-Hydroxytetradecanoyl-[acyl-carrier protein] + NADP+ <=> 3-Oxotetradecanoyl-[acp] + NADPH + H+ (R04566, EC 1.1.1.100). Catalysed by 3-oxoacyl-[acyl-carrier protein] reductase: IX46_01815.
23) (3R)-3-Hydroxytetradecanoyl-[acyl-carrier protein] <=> trans-Tetradec-2-enoyl-[acp]. (3R)-3-Hydroxytetradecanoyl-[acyl-carrier protein] <=> trans-Tetradec-2-enoyl-[acp] + H2O (R04568, EC 4.2.1.59). Catalysed by 3-hydroxyacyl-[acyl-carrier-protein] dehydratase: IX46_01250.
24) trans-Tetradec-2-enoyl-[acp] <=> Tetradecanoyl-[acp]. Tetradecanoyl-[acp] + NAD+ <=> trans-Tetradec-2-enoyl-[acp] + NADH + H+ (R04966, EC 1.3.1.9). Catalysed by enoyl-[acyl-carrier protein] reductase I: IX46_01390. Alternatively: Tetradecanoyl-[acp] + NADP+ <=> trans-Tetradec-2-enoyl-[acp] + NADPH + H+ (R04967, EC 1.3.1.10). Catalysed by enoyl-[acyl-carrier protein] reductase I: IX46_01390.
25) Tetradecanoyl-[acp] + Malonyl-[acyl-carrier protein] => 3-Oxohexadecanoyl-[acp]. Tetradecanoyl-[acp] + Malonyl-[acyl-carrier protein] <=> 3-Oxohexadecanoyl-[acp] + CO2 + Acyl-carrier protein (R04968, EC 2.3.1.41). Catalysed by 3-oxoacyl-[acyl-carrier-protein] synthase I: IX46_00470.
26) 3-Oxohexadecanoyl-[acp] <=> (3R)-3-Hydroxypalmitoyl-[acyl-carrier protein]. (3R)-3-Hydroxypalmitoyl-[acyl-carrier protein] + NADP+ <=> 3-Oxohexadecanoyl-[acp] + NADPH + H+ (R04543, EC 1.1.1.100). Catalysed by 3-oxoacyl-[acyl-carrier protein] reductase: IX46_01815.
27) (3R)-3-Hydroxypalmitoyl-[acyl-carrier protein] <=> trans-Hexadec-2-enoyl-[acp]. (3R)-3-Hydroxypalmitoyl-[acyl-carrier protein] <=> trans-Hexadec-2-enoyl-[acp] + H2O (R04544, EC 4.2.1.59). Catalysed by 3-hydroxyacyl-[acyl-carrier-protein] dehydratase: IX46_01250.
28) trans-Hexadec-2-enoyl-[acp] <=> Hexadecanoyl-[acp]. Hexadecanoyl-[acp] + NAD+ <=> trans-Hexadec-2-enoyl-[acp] + NADH + H+ (R04969, EC 1.3.1.9). Catalysed by enoyl-[acyl-carrier protein] reductase I: IX46_01390. Alternatively: Hexadecanoyl-[acp] + NADP+ <=> trans-Hexadec-2-enoyl-[acp] + NADPH + H+ (R04970, EC 1.3.1.10). Catalysed by enoyl-[acyl-carrier protein] reductase I: IX46_01390.

Further reactions
- Malonyl-CoA => Malonyl-[acyl-carrier protein]. Malonyl-CoA + Acyl-carrier protein <=> CoA + Malonyl-[acyl-carrier protein] (R01626, EC 2.3.1.39). Catalysed by [acyl-carrier-protein] S-malonyltransferase: IX46_01810.
- Acyl-[acyl-carrier protein] + Malonyl-[acyl-carrier protein] => 3-Oxoacyl-[acyl-carrier protein]. Acyl-[acyl-carrier protein] + Malonyl-[acyl-carrier protein] <=> 3-Oxoacyl-[acyl-carrier protein] + CO2 + Acyl-carrier protein (R02768, EC 2.3.1.41). Catalysed by 3-oxoacyl-[acyl-carrier-protein] synthase I: IX46_00470.
- 3-Oxoacyl-[acyl-carrier protein] <=> (3R)-3-Hydroxyacyl-[acyl-carrier protein]. (3R)-3-Hydroxyacyl-[acyl-carrier protein] + NADP+ <=> 3-Oxoacyl-[acyl-carrier protein] + NADPH + H+ (R02767, EC 1.1.1.100). Catalysed by 3-oxoacyl-[acyl-carrier protein] reductase: IX46_01815.
- (3R)-3-Hydroxyacyl-[acyl-carrier protein] <=> trans-2,3-Dehydroacyl-[acyl-carrier protein]. (3R)-3-Hydroxyacyl-[acyl-carrier protein] <=> trans-2,3-Dehydroacyl-[acyl-carrier protein] + H2O (R10208, EC 4.2.1.59). Catalysed by 3-hydroxyacyl-[acyl-carrier-protein] dehydratase: IX46_01250.
- trans-2,3-Dehydroacyl-[acyl-carrier protein] <=> Acyl-[acyl-carrier protein]. Acyl-[acyl-carrier protein] + NAD+ <=> trans-2,3-Dehydroacyl-[acyl-carrier protein] + NADH + H+ (R01403, EC 1.3.1.9). Catalysed by enoyl-[acyl-carrier protein] reductase I: IX46_01390.
- trans-2,3-Dehydroacyl-[acyl-carrier protein] <=> Acyl-[acyl-carrier protein]. Acyl-[acyl-carrier protein] + NADP+ <=> trans-2,3-Dehydroacyl-[acyl-carrier protein] + NADPH + H+ (R01404, EC 1.3.1.10). Catalysed by enoyl-[acyl-carrier protein] reductase I: IX46_01390.
- Hexadecanoyl-[acp] + Malonyl-[acyl-carrier protein] => 3-Oxostearoyl-[acp]. Hexadecanoyl-[acp] + Malonyl-[acyl-carrier protein] <=> 3-Oxostearoyl-[acp] + Acyl-carrier protein + CO2 (R07762, EC 2.3.1.41). Catalysed by 3-oxoacyl-[acyl-carrier-protein] synthase I: IX46_00470.
- 3-Oxostearoyl-[acp] <=> (3R)-3-Hydroxyoctadecanoyl-[acyl-carrier protein]. 3-Oxostearoyl-[acp] + NADPH + H+ <=> (3R)-3-Hydroxyoctadecanoyl-[acyl-carrier protein] + NADP+ (R07763, EC 1.1.1.100). Catalysed by 3-oxoacyl-[acyl-carrier protein] reductase: IX46_01815.
- (3R)-3-Hydroxyoctadecanoyl-[acyl-carrier protein] <=> (2E)-Octadecenoyl-[acp]. (3R)-3-Hydroxyoctadecanoyl-[acyl-carrier protein] <=> (2E)-Octadecenoyl-[acp] + H2O (R07764, EC 2.3.1.-, 4.2.1.-). Catalysed by 3-hydroxyacyl-[acyl-carrier-protein] dehydratase: IX46_01250.
- (2E)-Octadecenoyl-[acp] <=> Octadecanoyl-[acyl-carrier protein]. (2E)-Octadecenoyl-[acp] + NADH + H+ <=> Octadecanoyl-[acyl-carrier protein] + NAD+ (R07765, EC 1.3.1.9). Catalysed by enoyl-[acyl-carrier protein] reductase I: IX46_01390.

Other genes on the map
- IX46_01820: acyl carrier protein [K02078]

Modules complete in this genome
- Fatty acid biosynthesis, elongation (M00083)
